reannotated_base_v3 (JBEI/OMG): Thiamine metabolism
Organism: an organism or community that the file does not name
7 reactions and 6 genes.
The model file names no subsystems; reactions are grouped by the subsystem or pathway that their identifiers have in BiGG, VMH, KEGG or MetaCyc, so a group may be only a fragment of its pathway.

1. L-cysteine:[ThiI] sulfurtransferase, EC 2.8.1.7
   L-Cysteine + C15811 <=> L-Alanine + C15812  (cytosol)
   Rhea 17460; KEGG R07460

2. 1-deoxy-D-xylulose-5-phosphate synthase, EC 2.2.1.7
   Pyruvate + Glyceraldehyde3-phosphate <=> CO2 + 1-deoxy-D-xylulose5-phosphate  (cytosol)
   Genes: Pd630_LPD120496
   Rhea 12608; KEGG R05636

3. 1-deoxy-D-xylulose 5-phosphate:thiol sulfurtransferase
   1-deoxy-D-xylulose5-phosphate + Iminoglycine + C15814 <=> 2 H2O + C15810 + 2-[(2R,5Z)-2-Carboxy-4-methylthiazol-5(2H)-ylidene]ethyl phosphate  (cytosol)
   Rhea 26300; KEGG R10247

4. TMP-PPase, EC 2.5.1.3
   4-Methyl-5--2-phosphoethyl-thiazole + 4-Amino-2-methyl-5-diphosphomethylpyrimidine <=> PPi + Thiamine phosphate  (cytosol)
   Genes: Pd630_LPD0908462
   Rhea 22331; KEGG R03223

5. ATP:thiamin-phosphate phosphotransferase, EC 2.7.4.16
   ATP + Thiamine phosphate <=> ADP + TPP  (cytosol)
   Genes: Pd630_LPD03179 or Pd630_LPD03180
   Rhea 15916; KEGG R00617

6. Thiamin hydrolase, EC 3.5.99.2
   H2O + Thiamin <=> H+ + Toxopyrimidine + 4-Methyl-5--2-hydroxyethyl-thiazole  (cytosol)
   Genes: Pd630_LPD003504
   Rhea 17512; KEGG R02133

7. ATP:4-amino-5-hydroxymethyl-2-methylpyrimidine 5-phosphotransferase, EC 2.7.1.49
   ATP + Toxopyrimidine <=> ADP + 4-Amino-5-phosphomethyl-2-methylpyrimidine  (cytosol)
   Genes: Pd630_LPD0908454
   Rhea 23099; KEGG R03471

Genes: Pd630_LPD0908454, Pd630_LPD03179, Pd630_LPD03180, Pd630_LPD120496, Pd630_LPD0908462, Pd630_LPD003504